One subsystem of output_pathwaytools_UTI89 (PaulineGHG/aucomana), a genome-scale metabolic model of an organism or community that the file does not name: 8 reactions and 9 genes.

1. acetylornithine aminotransferase
   2-oxoglutarate + N-acetyl-L-ornithine ⇌ N-acetyl-L-glutamate 5-semialdehyde + L-glutamate  (cytosol)
   Genes: UTI89_C3862

2. N-acetyl-gamma-glutamyl-phosphate reductase
   N-acetyl-L-glutamate 5-semialdehyde + NADP+ + phosphate ⇌ H+ + N-acetylglutamyl-phosphate + NADPH  (cytosol)
   Genes: UTI89_C4549

3. acetylglutamate kinase
   N-acetyl-L-glutamate + ATP ⇌ N-acetylglutamyl-phosphate + ADP  (cytosol)
   Genes: UTI89_C4550

4. amino-acid acetyltransferase
   L-glutamate + acetyl-CoA ⇌ H+ + N-acetyl-L-glutamate + CoA  (cytosol)
   Genes: UTI89_C3219

5. carbamoyl-phosphate synthase
   2 ATP + hydrogencarbonate + L-glutamine + H2O → L-glutamate + carbamoyl phosphate + 2 ADP + phosphate + 2 H+  (cytosol)
   Genes: (UTI89_C0036) or (UTI89_C0037)

6. acetylornithine deacetylase
   N-acetyl-L-citrulline + H2O → L-citrulline + acetate  (cytosol)
   Genes: UTI89_C4548

7. argininosuccinate synthetase
   L-aspartate + ATP + L-citrulline → H+ + L-arginino-succinate + diphosphate + AMP  (cytosol)
   Genes: UTI89_C3604

8. argininosuccinate lyase
   L-arginino-succinate ⇌ fumarate + L-arginine  (cytosol)
   Genes: UTI89_C4551

Genes: UTI89_C4550, UTI89_C3862, UTI89_C4551, UTI89_C3604, UTI89_C0036, UTI89_C0037, UTI89_C4549, UTI89_C3219, UTI89_C4548

Subsystem: L-arginine biosynthesis III (via N-acetyl-L-citrulline)